Tryptophan metabolism in Escherichia coli KTE183
Subsystem of AGORA2 Escherichia coli KTE183, a genome-scale metabolic model of Escherichia coli KTE183, version 2.01. It holds 18 reactions and 29 genes.

1. 5-Hydroxy-L-Tryptophan Decarboxy-Lyase, EC 4.1.1.28
   5-hydroxy-L-tryptophan + H+ -> CO2 + Serotonin  (cytosol)
   Genes: WP_001005579.1 or A13C_RS07985

2. 5-Hydroxykynurenamine Decarboxy-Lyase, EC 4.1.1.28
   5-hydroxykynurenine + H+ -> 5-Hydroxykynurenamine + CO2  (cytosol)
   Genes: A13C_RS07985 or WP_001005579.1

3. Acetyl Coenzyme A C-Acetyltransferase, EC 2.3.1.9
   2 Acetyl-CoA <-> Acetoacetyl-CoA + CoA  (cytosol)
   Genes: (A13C_RS17130 or A13C_RS16565 or WP_000531977.1 or A13C_RS08535 or WP_000438714.1) or (WP_000656011.1 or A13C_RS08535 or A13C_RS14130 or A13C_RS16565 or WP_000786533.1 or A13C_RS17130)

4. anthranilate synthase, EC 4.1.3.27
   chorismate + L-glutamine -> anthranilate + L-glutamate + H+ + Pyruvate  (cytosol)
   Genes: 1181729.3.1022_1.peg or 1181729.3.334_1.peg

5. anthranilate phosphoribosyltransferase, EC 2.4.2.18
   anthranilate + 5-Phospho-alpha-D-ribose 1-diphosphate -> Diphosphate + N-(5-Phospho-D-ribosyl)anthranilate  (cytosol)
   Genes: 1181729.3.333_5.peg

6. phosphoribosylanthranilate isomerase, EC 5.3.1.24
   N-(5-Phospho-D-ribosyl)anthranilate <-> 1-(2-Carboxyphenylamino)-1-deoxy-D-ribulose 5-phosphate  (cytosol)
   Genes: 1181729.3.332_9_6.peg

7. indole-3-glycerol-phosphate synthase, EC 4.1.1.48
   1-(2-Carboxyphenylamino)-1-deoxy-D-ribulose 5-phosphate + H+ -> C-(3-Indolyl)-glycerol 3-phosphate + CO2 + H2O  (cytosol)
   Genes: 1181729.3.332_9_6.peg

8. tryptophan synthase (indoleglycerol phosphate), EC 4.2.1.20
   C-(3-Indolyl)-glycerol 3-phosphate + L-serine -> Glyceraldehyde 3-phosphate + H2O + L-tryptophan  (cytosol)
   Genes: 1181729.3.330_10.peg or 1181729.3.331_11.peg

9. (1S,2R)-1-C-(indol-3-yl)glycerol 3-phosphate, EC 4.2.1.20
   C-(3-Indolyl)-glycerol 3-phosphate <-> Glyceraldehyde 3-phosphate + Indole  (cytosol)
   Genes: (A13C_RS21825 and A13C_RS21830) or A13C_RS03475

10. tryptophan synthase (indole), EC 4.2.1.122, 4.2.1.20
   Indole + L-serine -> H2O + L-tryptophan  (cytosol)
   Genes: (A13C_RS21825 and A13C_RS21830) or A13C_RS03475

11. L-Tryptophan Decarboxy-Lyase, EC 4.1.1.28
   H+ + L-tryptophan -> CO2 + Tryptamine  (cytosol)
   Genes: WP_001005579.1 or A13C_RS07985

12. Tryptophan 2-monooxygenase, EC 1.13.12.3
   O2 + L-tryptophan -> CO2 + H2O + Indole-3-acetamide  (cytosol)

13. Tryptophanase (L-tryptophan) irreversible
   H2O + L-tryptophan -> Indole + Ammonium + Pyruvate  (cytosol)

14. anthranilate synthase 2, EC 4.1.3.27
   chorismate + Ammonium -> anthranilate + H2O + H+ + Pyruvate  (cytosol)
   Genes: (A13C_RS21815 and A13C_RS21810) or (A13C_RS03575 or WP_000052185.1)

15. 5-(2-Formylethyl)-4,6-dihydroxypicolinate: NADP+ Oxidoreductase
   5-(beta-Formylethyl)-4,6-dihydroxypicolinate + H2O + NADP+ <-> 5-(beta-Carboxyethyl)-4,6-dihydroxypicolinate + 2 H+ + NADPH  (cytosol)
   Genes: WP_000799949.1 or WP_001289178.1 or A13C_RS10675

16. 5-(2-Formylethyl)-4,6-dihydroxypicolinate: NAD+ Oxidoreductase
   5-(beta-Formylethyl)-4,6-dihydroxypicolinate + H2O + NAD+ <-> 5-(beta-Carboxyethyl)-4,6-dihydroxypicolinate + 2 H+ + NADH  (cytosol)
   Genes: WP_000799949.1 or A13C_RS10675 or WP_001289178.1

17. Catalase, EC 1.11.1.6
   2 3-hydroxyanthranilate + 4 O2 -> Cinnavalininate + 2 Hydrogen peroxide + 4 H+ + 2 superoxide  (cytosol)
   Genes: A13C_RS08050 or A13C_RS19910

18. Picolinic Acid Decarboxylase, EC 4.1.1.45
   cis,cis-2-amino-3-(3-oxoprop-1-enyl)but-2-enedioate + H+ -> 2-aminomuconate 6-semialdehyde(1-) + CO2  (cytosol)
   Genes: WP_001309803.1

Genes: WP_001005579.1, A13C_RS07985, A13C_RS17130, A13C_RS16565, WP_000531977.1, A13C_RS08535, WP_000438714.1, WP_000656011.1, A13C_RS14130, WP_000786533.1, 1181729.3.333_5.peg, 1181729.3.1022_1.peg, 1181729.3.334_1.peg, A13C_RS21815, A13C_RS21810, A13C_RS03575, WP_000052185.1, WP_000799949.1, WP_001289178.1, A13C_RS10675, A13C_RS08050, A13C_RS19910, 1181729.3.332_9_6.peg, WP_001309803.1, 1181729.3.330_10.peg, 1181729.3.331_11.peg, A13C_RS21825, A13C_RS21830, A13C_RS03475